Exopolysaccharide biosynthesis - Pantoea sp. X85
KEGG pathway pane00543
Organism: Pantoea sp. X85 (Prokaryotes > Bacteria > Enterobacteria > Pantoea)
Derived from the reference map by orthology, which does not show that the pathway is active here.
Only part of this genome's gene assignments is listed here.
Class: Metabolism > Glycan biosynthesis and metabolism

Genes:
- cysE (P6287_18925): serine O-acetyltransferase [K00640; EC 2.3.1.30]
- wecA (P6287_00740): UDP-GlcNAc:undecaprenyl-phosphate/decaprenyl-phosphate GlcNAc-1-phosphate transferase [K02851; EC 2.7.8.33, 2.7.8.35]
- wecG (P6287_00795): UDP-N-acetyl-D-mannosaminouronate:lipid I N-acetyl-D-mannosaminouronosyltransferase [K02852; EC 2.4.1.180]
- wcaK (P6287_12375): colanic acid/amylovoran biosynthesis protein WcaK/AmsJ [K16710]
